One subsystem of 515619.6 (emmamglass/PATHGENN), a genome-scale metabolic model of Agathobacter rectalis ATCC 33656: 9 reactions and 11 genes.
The model file names no subsystems; reactions are grouped by the subsystem or pathway that their identifiers have in BiGG, VMH, KEGG or MetaCyc, so a group may be only a fragment of its pathway.
Gene identifiers with a prefix, such as ere:EUBREC_2528, appear to be sequence matches in KEGG and can belong to other species.

1. Hydroxymethylpyrimidine Kinase (Phosphorylating), EC 2.7.1.49
   Toxopyrimidine + ATP <=> ADP + H+ + 4-Amino-5-phosphomethyl-2-methylpyrimidine  (cytosol)
   Genes: ere:EUBREC_2528

2. Hydroxymethylpyrimidine Phosphokinase, EC 2.7.4.7
   4-Amino-5-phosphomethyl-2-methylpyrimidine + ATP <=> ADP + 4-Amino-2-methyl-5-diphosphomethylpyrimidine  (cytosol)
   Genes: ere:EUBREC_2528

3. Tmp-Ppase, EC 2.5.1.3
   4-Methyl-5--2-phosphoethyl-thiazole + 4-Amino-2-methyl-5-diphosphomethylpyrimidine + H+ <=> Thiamine phosphate + PPi  (cytosol)
   Genes: ert:EUR_31270 or ere:EUBREC_2529

4. Rxnqt-4191.D, EC 3.1.3.-, 3.1.3.100, 3.1.3.2
   H2O + Thiamine phosphate => Thiamin + Phosphate + H+  (cytosol)
   Genes: psuu:Psuf_007680 or ere:EUBREC_2338

5. Thiamine Pyrophosphokinase, EC 2.7.6.2
   ATP + Thiamin <=> AMP + TPP + H+  (cytosol)
   Genes: ere:EUBREC_2336

6. Thiamin Diphosphate Phosphohydrolase, EC 3.6.1.15
   H2O + TPP <=> Phosphate + H+ + Thiamine phosphate  (cytosol)
   Genes: psuu:Psuf_007680 or ere:EUBREC_2338

7. ATP:thiamin-phosphate phosphotransferase, EC 2.7.4.16
   ATP + Thiamine phosphate => ADP + TPP  (cytosol)
   Genes: mzh:Mzhil_0285

8. Hydroxyethylthiazole Kinase, EC 2.7.1.50
   4-Methyl-5--2-hydroxyethyl-thiazole + ATP <=> ADP + H+ + 4-Methyl-5--2-phosphoethyl-thiazole  (cytosol)
   Genes: rus:RBI_II00005 or ere:EUBREC_2530

9. 1-Deoxy-D-Xylulose-5-Phosphate Synthase, EC 2.2.1.7
   Pyruvate + H+ + Glyceraldehyde3-phosphate => 1-deoxy-D-xylulose5-phosphate + CO2  (cytosol)
   Genes: ere:EUBREC_1726 or ere:EUBREC_2209

Subsystem: Thiamine metabolism